Lactobacillus acidipiscis KCTC 13900 (Tjmoutinho/Lactobacillus), a genome-scale metabolic model of Ligilactobacillus acidipiscis KCTC 13900: subsystems with one or two reactions
The model file names no subsystems; reactions are grouped by the subsystem or pathway that their identifiers have in BiGG, VMH, KEGG or MetaCyc, so a group may be only a fragment of its pathway.

Limonene and pinene degradation
1. trans-2-Methyl-5-isopropylhexa-2,5-dienal dehydrogenase (rxn04271_c), EC 1.2.1.-
   H2O + NAD + trans-2-Methyl-5-isopropylhexa-2,5-dienal <=> NADH + 2 H+ + trans-2-Methyl-5-isopropylhexa-2,5-dienoic acid  (cytosol)
   Genes: 1046599_._3_._peg_._203
2. cis-2-Methyl-5-isopropylhexa-2,5-dienal dehydrogenase (rxn04270_c), EC 1.2.1.-
   H2O + NAD + cis-2-Methyl-5-isopropylhexa-2,5-dienal <=> NADH + 2 H+ + cis-2-Methyl-5-isopropylhexa-2,5-dienoic acid  (cytosol)
   Genes: 1046599_._3_._peg_._203

S-adenosyl-L-methionine cycle I
1. S-ribosylhomocysteine lyase (rxn05958_c), EC 4.4.1.21
   S-Ribosylhomocysteine => Homocysteine + 4-5-dihydroxy-2-3-pentanedione  (cytosol)
   Genes: 1046599_._3_._peg_._1476

glycerol-3-phosphate to cytochrome bo oxidase electron transfer
1. sn-glycerol 3-phosphate:ubiquinone-8 oxidoreductase (rxn08556_c), EC 1.1.5.3, 1.1.99.5
   Glycerol-3-phosphate + Ubiquinone-8 => Glycerone-phosphate + Ubiquinol-8  (cytosol)
   Genes: 1046599_._3_._peg_._473
2. anaerobic glycerol-3-phosphate dehydrogenase (rxn08558_c), EC 1.1.5.3, 1.1.99.5
   Glycerol-3-phosphate + 2-Demethylmenaquinone 8 => Glycerone-phosphate + 2-Demethylmenaquinol 8  (cytosol)
   Genes: 1046599_._3_._peg_._473

(aminomethyl)phosphonate degradation
1. diphosphate phosphohydrolase (rxn00001_c), EC 3.6.1.1
   H2O + PPi => 2 Phosphate + H+  (cytosol)
   Genes: 1046599_._3_._peg_._58

Ascorbate and aldarate metabolism
1. galactarate hydro-lyase (5-dehydro-4-deoxy-D-glucarate-forming) (rxn03887_c), EC 4.2.1.42
   D-Mucic acid => H2O + 5-Dehydro-4-deoxy-D-glucarate  (cytosol)
   Genes: 1046599_._3_._peg_._1754
2. rxn07493 (rxn07493_c), EC 2.7.7.-, 2.7.7.69
   Phosphate + H+ + GDP-L-galactose <=> GDP + L-Galactose 1-phosphate  (cytosol)
   Genes: 1046599_._3_._peg_._22

2-deoxy-D-glucose 6-phosphate degradation
1. 2-deoxy-D-gluconate 3-dehydrogenase (rxn02842_c), EC 1.1.1.125
   NAD + 2-Deoxy-D-gluconate <=> NADH + H+ + 3-Dehydro-2-deoxy-D-gluconate  (cytosol)
   Genes: 1046599_._3_._peg_._1944

spermine and spermidine degradation I
1. Spermidine acetyltransferase (rxn09264_c), EC 2.3.1.57
   Acetyl-CoA + Spermidine => CoA + H+ + N1-Acetylspermidine  (cytosol)
   Genes: 1046599_._3_._peg_._338

pyruvate fermentation to opines
1. N-(D-1-carboxyethyl)-beta-alanine:NAD+ oxidoreductase (beta-alanine-forming) (rxn00655_c), EC 1.5.1.26
   H2O + NAD + beta-Alanopine <=> NADH + Pyruvate + H+ + beta-Alanine  (cytosol)
   Genes: 1046599_._3_._peg_._648

Phenylalanine metabolism
1. acetaldehyde:NAD+ oxidoreductase (CoA-acetylating) (rxn00171_c), EC 1.2.1.10
   NAD + CoA + Acetaldehyde <=> NADH + Acetyl-CoA + H+  (cytosol)
   Genes: 1046599_._3_._peg_._1998
2. L-Phenylalanine:2-oxoglutarate aminotransferase (rxn00493_c), EC 2.6.1.1, 2.6.1.5, 2.6.1.57
   2-Oxoglutarate + L-Phenylalanine <=> L-Glutamate + Phenylpyruvate  (cytosol)
   Genes: 1046599_._3_._peg_._56

poly(ribitol phosphate) wall teichoic acid biosynthesis I (B. subtilis)
1. UDP-N-acetyl-D-mannosamine:N-acetyl-beta-D-glucosaminyldiphosphoundecaprenol beta-1,4-N-acetylmannosaminyltransferase (rxn03852_c), EC 2.4.1.187
   UDP-N-acetyl-D-mannosamine + Undecaprenyl diphospho N-acetyl-glucosamine <=> UDP + N-Acetyl-beta-D-mannosaminyl-1,4-N-acetyl-D- glucosaminyldiphosphoundecaprenol  (cytosol)
   Genes: 1046599_._3_._peg_._995

Steroid biosynthesis
1. rxn07312 (rxn07312_c), EC 2.1.1.41
   S-Adenosyl-L-methionine + Cycloartenol <=> S-Adenosyl-homocysteine + H+ + 24-Methylenecycloartanol  (cytosol)
   Genes: 1046599_._3_._peg_._24
2. S-Adenosyl-L-methionine:zymosterol C-methyltransferase (rxn03063_c), EC 2.1.1.41
   S-Adenosyl-L-methionine + Zymosterol <=> S-Adenosyl-homocysteine + H+ + Fecosterol  (cytosol)
   Genes: 1046599_._3_._peg_._24

fructan biosynthesis
1. sucrose:sucrose 1'-beta-D-fructosyltransferase (rxn00012_c), EC 2.4.1.99
   2 Sucrose <=> D-Glucose + 1F-beta-D-Fructosylsucrose  (cytosol)
   Genes: 1046599_._3_._peg_._1311

glycerol degradation I
1. glycerol transport in/out via diffusion reversible (rxn05581_c)
   Glycerol [cytosol] <=> Glycerol [extracellular]
   Genes: 1046599_._3_._peg_._1232 or 1046599_._3_._peg_._472

citrate lyase activation
1. ATP:3'-dephospho-CoA 5-triphosphoribosyltransferase (rxn09320_c), EC 2.4.2.52, 2.7.8.25
   ATP + Dephospho-CoA <=> Adenine + 2'-(5''-triphosphoribosyl)-3'-dephospho-CoA  (cytosol)
   Genes: 1046599_._3_._peg_._2061

Clavulanic acid biosynthesis
1. rxn03762 (rxn03762_c), EC 2.5.1.66
   L-Arginine + Glyceraldehyde3-phosphate <=> Phosphate + H+ + L-N2-(2-Carboxyethyl)arginine  (cytosol)
   Genes: 1046599_._3_._peg_._2051 or 1046599_._3_._peg_._2125 or 1046599_._3_._peg_._2126

Riboflavin metabolism
1. ATP:riboflavin 5'-phosphotransferase (rxn00392_c), EC 2.7.1.26
   ATP + Riboflavin <=> ADP + FMN + H+  (cytosol)
   Genes: (1046599_._3_._peg_._461 or 1046599_._3_._peg_._825) and (1046599_._3_._peg_._461 or 1046599_._3_._peg_._825)
2. ATP:FMN adenylyltransferase (rxn00122_c), EC 2.7.7.2
   ATP + FMN => PPi + FAD  (cytosol)
   Genes: (1046599_._3_._peg_._461 or 1046599_._3_._peg_._825) and (1046599_._3_._peg_._461 or 1046599_._3_._peg_._825)

Carbon fixation in photosynthetic organisms
1. Sedoheptulose 1,7-bisphosphate D-glyceraldehyde-3-phosphate-lyase (rxn01334_c), EC 4.1.2.-, 4.1.2.13
   Sedoheptulose 1,7-bisphosphate <=> Glycerone-phosphate + D-Erythrose4-phosphate  (cytosol)
   Genes: 1046599_._3_._peg_._1508
2. D-fructose-6-phosphate D-erythrose-4-phosphate-lyase (adding phosphate; acetyl-phosphate-forming) (rxn00548_c), EC 4.1.2.22
   Phosphate + D-fructose-6-phosphate => H2O + Acetylphosphate + D-Erythrose4-phosphate  (cytosol)
   Genes: 1046599_._3_._peg_._1258

acetyl-CoA fermentation to butanoate II
1. (S)-3-Hydroxybutanoyl-CoA:NADP+ oxidoreductase (rxn03861_c), EC 1.1.1.157, 1.1.1.36
   NADP + 3-Hydroxybutanoyl-CoA <=> NADPH + 2 H+ + Acetoacetyl-CoA  (cytosol)
   Genes: 1046599_._3_._peg_._533

Synthesis and degradation of ketone bodies
1. acetyl-CoA:acetoacetyl-CoA C-acetyltransferase (thioester-hydrolysing, carboxymethyl-forming) (rxn01454_c), EC 2.3.3.10, 4.1.3.5
   H2O + Acetyl-CoA + Acetoacetyl-CoA => CoA + H+ + HMG-CoA  (cytosol)
   Genes: 1046599_._3_._peg_._188 or 1046599_._3_._peg_._189

Arachidonic acid metabolism
1. Glutathione: 15-HPETE oxidoreductase (rxn04841_c), EC 1.11.1.9
   2 GSH + 15(S)-HPETE <=> H2O + Oxidized glutathione + 15(S)-HETE  (cytosol)
   Genes: 1046599_._3_._peg_._1318 or 1046599_._3_._peg_._645
2. Glutathione: 5-HPETE oxidoreductase (rxn04840_c), EC 1.11.1.9
   2 GSH + 5(S)-HPETE <=> H2O + Oxidized glutathione + 5-HETE  (cytosol)
   Genes: 1046599_._3_._peg_._1318 or 1046599_._3_._peg_._645

Ether lipid metabolism
1. rxn07261 (rxn07261_c), EC 2.7.8.1
   CMP + 2 H+ + Plasmenylethanolamine <=> CDPethanolamine + 1-Alkenyl-2-acylglycerol  (cytosol)
   Genes: 1046599_._3_._peg_._248
2. CDPethanolamine:1-alkyl-2-acylglycerol ethanolaminephosphotransferase (rxn07100_c), EC 2.7.8.1
   CDPethanolamine + 1-Alkyl-2-acylglycerol <=> CMP + 2 H+ + 1-Alkyl-2-acylglycerophosphoethanolamine  (cytosol)
   Genes: 1046599_._3_._peg_._248

Lipoic acid metabolism
1. ATP:lipoate adenylyltransferase (rxn07584_c), EC 2.7.7.63
   ATP + Lipoate <=> PPi + Lipoyl-AMP  (cytosol)
   Genes: 1046599_._3_._peg_._2002 or 1046599_._3_._peg_._640

succinoglycan biosynthesis
1. UDP galactose:undecaprenyl-phosphate galactose phosphotransferase (rxn01119_c), EC 2.7.8.6
   UDP-galactose + Undecaprenylphosphate <=> UMP + alpha-D-Galactosyl-diphosphoundecaprenol  (cytosol)
   Genes: 1046599_._3_._peg_._739

Polycyclic aromatic hydrocarbon degradation
1. rxn03921 (rxn03921_c), EC 1.2.1.-
   H2O + NAD + 1-Hydroxy-2-naphthaldehyde <=> NADH + 2 H+ + 1-Hydroxy-2-naphthoate  (cytosol)
   Genes: 1046599_._3_._peg_._203
2. 2-formylbenzoate:NAD+ oxidoreductase (rxn03915_c), EC 1.2.1.78
   H2O + NAD + o-Formylbenzoic acid <=> NADH + 2 H+ + Phthalate  (cytosol)
   Genes: 1046599_._3_._peg_._203

Lysine degradation
1. 6-Amino-2-oxohexanoate cyclation (rxn02916_c)
   2-Oxo-6-aminocaproate => H2O + H+ + delta1-Piperideine-2-carboxylate  (cytosol)
2. N2-(D-1-carboxylethyl)-L-lysine:NADP+ oxidoreductase (L-lysine-forming) (rxn00314_c), EC 1.5.1.16
   H2O + NADP + Lysopine <=> NADPH + Pyruvate + L-Lysine + H+  (cytosol)
   Genes: 1046599_._3_._peg_._1424

Chloroalkane and chloroalkene degradation
1. trans-3-Chloro-2-propene-1-ol:NAD+ oxidoreductase (rxn14054_c), EC 1.1.1.1
   NAD + trans-3-Chloro-2-propene-1-ol <=> NADH + H+ + 3-Chloroallyl aldehyde  (cytosol)
   Genes: 1046599_._3_._peg_._1998 or 1046599_._3_._peg_._522
2. cis-3-Chloro-2-propene-1-ol:NAD+ oxidoreductase (rxn14089_c), EC 1.1.1.1
   NAD + cis-3-Chloro-2-propene-1-ol <=> NADH + H+ + cis-3-Chloroallyl aldehyde  (cytosol)
   Genes: 1046599_._3_._peg_._1998 or 1046599_._3_._peg_._522

Flavone and flavonol biosynthesis
1. S-Adenosyl-L-methionine:5,7,4'-trihydroxyflavone 4'-O-methyltransferase (rxn02548_c), EC 2.1.1.75
   S-Adenosyl-L-methionine + Apigenin <=> S-Adenosyl-homocysteine + H+ + Acacetin  (cytosol)
   Genes: 1046599_._3_._peg_._1662

rubber biosynthesis
1. Farnesyl diphosphate:Isopentenyl diphosphate farnesyl cistransferase (rxn03843_c), EC 2.5.1.-
   Isopentenyldiphosphate + Farnesyldiphosphate => PPi + H+ + trans,trans,cis-Geranylgeranyl diphosphate  (cytosol)
   Genes: 1046599_._3_._peg_._837

Nitrogen metabolism
1. nitrite:NADP+ oxidoreductase (rxn00572_c), EC 1.7.1.2, 1.7.1.3
   H2O + NADP + Nitrite <=> NADPH + H+ + Nitrate  (cytosol)
   Genes: 1046599_._3_._peg_._1861

Phenylalanine, tyrosine and tryptophan biosynthesis
1. L-arogenate:2-oxoglutarate aminotransferase (rxn01270_c), EC 2.6.1.57, 2.6.1.78
   Oxaloacetate + Pretyrosine <=> L-Aspartate + Prephenate  (cytosol)
   Genes: 1046599_._3_._peg_._56

sophoraflavanone G biosynthesis
1. dimethylallyl-diphosphate:leachianone-G 2''-dimethylallyltransferase (rxn14090_c), EC 2.5.1.71
   DMAPP + Leachianone G <=> PPi + H+ + Sophoraflavanone G  (cytosol)
   Genes: 1046599_._3_._peg_._874
2. dimethylallyl-diphosphate:naringenin 8-dimethylallyltransferase (rxn14264_c), EC 2.5.1.70
   DMAPP + Naringenin <=> PPi + H+ + Flavaprenin  (cytosol)
   Genes: 1046599_._3_._peg_._2221

glycerol degradation V
1. Phosphoenolpyruvate:glycerone phosphotransferase (rxn00745_c), EC 2.7.1.121
   Phosphoenolpyruvate + Glycerone <=> Pyruvate + Glycerone-phosphate  (cytosol)
   Genes: 1046599_._3_._peg_._475 or 1046599_._3_._peg_._475 or (1046599_._3_._peg_._476 or 1046599_._3_._peg_._477) or 1046599_._3_._peg_._478

heterolactic fermentation
1. rxn11040 (rxn11040_c), EC 1.1.1.343, 1.1.1.44
   NAD + 6-Phospho-D-gluconate <=> NADH + CO2 + D-Ribulose5-phosphate  (cytosol)
   Genes: 1046599_._3_._peg_._195 or 1046599_._3_._peg_._717

ATP biosynthesis
1. F(1)-ATPase (rxn10042_c), EC 3.6.3.14, 7.1.2.2
   ADP [cytosol] + Phosphate [cytosol] + 4 H+ [extracellular] <=> H2O [cytosol] + ATP [cytosol] + 3 H+ [cytosol]
   Genes: 1046599_._3_._peg_._2053 and 1046599_._3_._peg_._2054 and 1046599_._3_._peg_._2055 and 1046599_._3_._peg_._2056 and 1046599_._3_._peg_._2057

D-Alanine metabolism
1. alanine racemase (rxn00283_c), EC 5.1.1.1
   L-Alanine <=> D-Alanine  (cytosol)
   Genes: 1046599_._3_._peg_._2110 or 1046599_._3_._peg_._1338
2. D-AlanineD-Alanine ligase (ADP-forming) (rxn00851_c), EC 6.3.2.4
   ATP + 2 D-Alanine => ADP + Phosphate + H+ + Ala-Ala  (cytosol)

Lipopolysaccharide biosynthesis
1. CTP:3-deoxy-D-manno-octulosonate cytidylyltransferase (rxn02405_c), EC 2.7.7.38
   CTP + KDO => PPi + H+ + CMP-KDO  (cytosol)
   Genes: 1046599_._3_._peg_._836

superpathway of methylglyoxal degradation
1. D-lactate dehydrogenase (rxn08783_c), EC 1.1.-.-, 1.1.2.4, 1.1.5.-
   D-Lactate + Ubiquinone-8 => Pyruvate + Ubiquinol-8  (cytosol)
   Genes: 1046599_._3_._peg_._103 or 1046599_._3_._peg_._1292 or 1046599_._3_._peg_._449

aerobic respiration I (cytochrome c)
1. dihydronicotinamide adenine dinucleotide-coenzyme Q reductase (rxn08975_c), EC 1.6.5.2, 1.6.5.3, 1.6.5.9
   NADH + H+ + Ubiquinone-8 => NAD + Ubiquinol-8  (cytosol)
   Genes: 1046599_._3_._peg_._1955

dibenzothiophene desulfurization
1. 2'-hydroxybiphenyl-2-sulfinate sulfohydrolase (rxn05060_c), EC 3.13.1.3
   H2O + 2'-Hydroxybiphenyl-2-sulfinate <=> Sulfite + 2-Biphenylol  (cytosol)
   Genes: 1046599_._3_._peg_._1777 or 1046599_._3_._peg_._1794 or 1046599_._3_._peg_._1975 or 1046599_._3_._peg_._372

lactose degradation II
1. 3-Ketolactose galactohydrolase (rxn03273_c), EC 3.2.1.23
   H2O + 3-Ketolactose <=> beta-D-Glucose + 3-Keto-beta-D-galactose  (cytosol)
   Genes: 1046599_._3_._peg_._609 or 1046599_._3_._peg_._610

Carotenoid biosynthesis
1. violaxanthin-neoxanthin isomerase (epoxide-opening) (rxn04757_c), EC 5.3.99.9
   Violaxanthin <=> Neoxanthin  (cytosol)
   Genes: 1046599_._3_._peg_._1006 or 1046599_._3_._peg_._1198 or 1046599_._3_._peg_._1215 or 1046599_._3_._peg_._1631
2. violaxanthin-neoxanthin isomerase (epoxide-opening) (rxn04760_c), EC 5.3.99.9
   9'-cis-Neoxanthin <=> 9-cis-Violaxanthin  (cytosol)
   Genes: 1046599_._3_._peg_._1006 or 1046599_._3_._peg_._1198 or 1046599_._3_._peg_._1215 or 1046599_._3_._peg_._1631

Cyanoamino acid metabolism
1. (Z)-phenylacetaldehyde-oxime hydro-lyase (rxn07454_c), EC 4.99.1.7
   (Z)-Phenylacetaldehyde oxime <=> H2O + Benzyl cyanide  (cytosol)
   Genes: 1046599_._3_._peg_._2110

Metabolism of xenobiotics by cytochrome P450
1. Trichloroethanol:NAD+ oxidoreductase (rxn04908_c), EC 1.1.1.1
   NADH + H+ + Chloral hydrate <=> H2O + NAD + Trichloroethanol  (cytosol)
   Genes: 1046599_._3_._peg_._1998 or 1046599_._3_._peg_._522

Glycosphingolipid biosynthesis - ganglio series
1. CMP-N-acetylneuraminate:alpha-N-acetylneuraminyl-2,3-beta-D-galactoside alpha-2,8-N-acetylneuraminyltransferase (rxn06735_c), EC 2.4.99.8
   CMP-N-acetylneuraminate + GM3 <=> CMP + H+ + GD3  (cytosol)
   Genes: 1046599_._3_._peg_._115
2. D-Galactosyl-N-acetyl-D-galactosaminyl-(N-acetylneuraminyl)-D- galactosyl-D-glucosylceramide galactohydrolase (rxn11612_c), EC 3.2.1.23
   H2O + GM1 <=> Galactose + GM2  (cytosol)
   Genes: 1046599_._3_._peg_._609 or 1046599_._3_._peg_._610

L-lysine biosynthesis V
1. rxn04658 (rxn04658_c), EC 1.2.1.-
   NADPH + H+ + N2-Acetyl-L-aminoadipyl-delta-phosphate => NADP + Phosphate + N2-Acetyl-L-aminoadipate semialdehyde  (cytosol)
   Genes: 1046599_._3_._peg_._203

superpathway of cytosolic glycolysis (plants), pyruvate dehydrogenase and TCA cycle
1. 2-Oxoglutarate dehydrogenase complex (rxn08094_c), EC 1.2.1.M9, 1.2.4.2, 1.8.1.4
   NAD + CoA + 2-Oxoglutarate <=> NADH + CO2 + Succinyl-CoA  (cytosol)
   Genes: 1046599_._3_._peg_._817

Drug metabolism - other enzymes
1. 5'-deoxy-5-fluorocytidine aminohydrolase (rxn11749_c), EC 3.5.4.5
   H2O + H+ + 5'-Deoxy-5-fluorocytidine <=> NH3 + Doxifluridine  (cytosol)
   Genes: 1046599_._3_._peg_._118 or 1046599_._3_._peg_._1826

C5-Branched dibasic acid metabolism
1. methyloxaloacetate carboxy-lyase (2-oxobutanoate-forming) (rxn00736_c), EC 4.1.1.3
   CO2 + 2-Oxobutyrate <=> H+ + Methyloxaloacetate  (cytosol)
   Genes: 1046599_._3_._peg_._89 or 1046599_._3_._peg_._90

Tyrosine metabolism
1. 4-Hydroxyphenylpyruvate:oxygen oxidoreductase (decarboxylating) (rxn00033_c), EC 1.2.3.13
   O2 + 2 p-hydroxyphenylpyruvate <=> 2 CO2 + 2 4-Hydroxyphenylacetate  (cytosol)
   Genes: 1046599_._3_._peg_._1321 or 1046599_._3_._peg_._411 or 1046599_._3_._peg_._811
2. 3,4-Dihydroxyphenylethyleneglycol:NAD+ oxidoreductase (rxn03333_c), EC 1.1.1.1
   NAD + 3,4-Dihydroxyphenylethyleneglycol <=> NADH + H+ + 3,4-Dihydroxymandelaldehyde  (cytosol)
   Genes: 1046599_._3_._peg_._1998 or 1046599_._3_._peg_._522

sedoheptulose bisphosphate bypass
1. ATP:Sedoheptulose 7-phosphate 1-phosphotransferase (rxn01343_c), EC 2.7.1.11
   ATP + Sedoheptulose7-phosphate <=> ADP + H+ + Sedoheptulose 1,7-bisphosphate  (cytosol)
   Genes: 1046599_._3_._peg_._3 or (1046599_._3_._peg_._1327 or 1046599_._3_._peg_._1940 or 1046599_._3_._peg_._941)

pentose phosphate pathway (oxidative branch) I
1. D-glucose-6-phosphate:NADP+ 1-oxidoreductase (rxn00604_c), EC 1.1.1.363, 1.1.1.49
   NADP + D-glucose-6-phosphate <=> NADPH + H+ + 6-phospho-D-glucono-1-5-lactone  (cytosol)
   Genes: 1046599_._3_._peg_._1896

Monoterpenoid biosynthesis
1. geranyl-diphosphate diphosphate-lyase [(3R)-linalool-forming] (rxn07448_c), EC 4.2.3.26
   H2O + Geranyldiphosphate <=> PPi + H+ + Linalool  (cytosol)
   Genes: 1046599_._3_._peg_._573

superpathway of pentose and pentitol degradation
1. D-Arabinonate hydro-lyase (rxn02172_c), EC 4.2.1.5
   D-Arabinonate <=> H2O + 2-Dehydro-3-deoxy-D-xylonate  (cytosol)
   Genes: 1046599_._3_._peg_._350

enterobacterial common antigen biosynthesis
1. UDP-N-acetyl-D-glucosamine:undecaprenyl-phosphate N-acetyl-D-glucosamine phosphotransferase (rxn08040_c), EC 2.7.8.33
   UDP-N-acetylglucosamine + Undecaprenylphosphate => UMP + Undecaprenyl diphospho N-acetyl-glucosamine  (cytosol)

L-leucine degradation I
1. 4-methyl-2-oxopentanoate:NAD+ oxidoreductase (CoA-mehtylpropanoylating) (rxn01207_c), EC 1.2.1.25
   NAD + CoA + 4MOP => NADH + CO2 + Isovaleryl-CoA  (cytosol)

L-isoleucine degradation I
1. (S)-3-methyl-2-oxopentanoate:NAD+ 2-oxidoreductase (CoA-methylbutanoylating) (rxn02269_c), EC 1.2.1.-, 1.2.1.25
   NAD + CoA + 3MOP => NADH + CO2 + 2-Methylbutyryl-CoA  (cytosol)